638_or_mb1_mdr_rdr_dp_mb2_lib_bz_fix (JorgeAEP/JorgeEspejel_MasterThesis): Amino Acid Metabolism
Organism: an organism or community that the file does not name
8 reactions and 10 genes.
The model file names no subsystems; reactions are grouped by the subsystem or pathway that their identifiers have in BiGG, VMH, KEGG or MetaCyc, so a group may be only a fragment of its pathway.

1. 2-Acetolactate methylmutase (2ACLMM)
   (S)-2-Acetolactate => 2-Oxo-3-hydroxyisovalerate  (cytosol)
   Genes: PIEJJB_00895

2. (R)-2,3-Dihydroxy-3-methylbutanoate:NADP+ oxidoreductase (KARA4)
   (R)-2,3-Dihydroxy-3-methylbutanoate + NADP+ <=> 2-Oxo-3-hydroxyisovalerate + H+ + NADPH  (cytosol)
   Genes: PIEJJB_00895

3. L-alanine dehydrogenase (ALAD_L), EC 1.4.1.1
   L-Alanine + H2O + NAD+ => H+ + NADH + Ammonium + Pyruvate  (cytosol)
   Genes: PIEJJB_00081 or PIEJJB_03298
   Rhea 18405, 18406; KEGG R00396; MetaNetX MNXR95687

4. Aspartate transaminase (ASPTA4)
   2-Oxoglutarate + L-Cysteine => L-Glutamate + Mercaptopyruvate  (cytosol)
   Genes: PIEJJB_02988

5. Ornithine transacetylase (ORNTAC), EC 2.3.1.35
   N2-Acetyl-L-ornithine + L-Glutamate <=> N-Acetyl-L-glutamate + Ornithine  (cytosol)
   Genes: PIEJJB_02272 or PIEJJB_03878
   Rhea 15349, 15350; KEGG R02282; MetaNetX MNXR102221

6. Pyridoxal-5-phosphate synthase (PLPS)
   Glyceraldehyde 3-phosphate + L-Glutamine + Alpha-D-Ribose 5-phosphate => L-Glutamate + 3 H2O + H+ + Pyridoxal 5'-phosphate + Phosphate  (cytosol)
   Genes: PIEJJB_00220 and PIEJJB_00222
   MetaNetX MNXR103011

7. Phospho-threonine phosphatase (PTHRP)
   H2O + L-Threonine O-3-phosphate <=> Phosphate + L-Threonine  (cytosol)
   Genes: PIEJJB_02568

8. PUTA3, EC 1.2.1.88, 1.5.1.12
   L-Glutamate 5-semialdehyde + H2O + NAD+ => L-Glutamate + 2 H+ + NADH  (cytosol)
   Genes: PIEJJB_03358
   Rhea 30235, 30236; KEGG R00245; MetaNetX MNXR103352